AGORA2 Salmonella enterica subsp enterica serovar Paratyphi A str GXS2268, a genome-scale metabolic model of Salmonella enterica subsp enterica serovar Paratyphi A str GXS2268: subsystems with one or two reactions

Carbon fixation pathways in prokaryotes
1. 3-Hydroxypropionyl-CoA hydro-lyase
   3-hydroxypropanoyl-CoA(4-) <-> H2O + acryloyl-CoA(4-)  (cytosol)
   Genes: GXSPA_RS09030

Phosphonate and phosphinate metabolism
1. 2 aminoethylphosphonate pyruvate transaminase, EC 2.6.1.37
   (2-Aminoethyl)phosphonate + Pyruvate -> L-alanine + Phosphonoacetaldehyde  (cytosol)
   Genes: GXSPA_RS17120

Aminobenzoate degradation
1. Acylamide aminohydrolase, EC 3.5.1.4
   Benzamide + H2O -> benzoate + Ammonium  (cytosol)
   Genes: GXSPA_RS17885

Transport, extracellular
1. Benzamide diffusion extracellular to periplasm
   Benzamide [extracellular space] <-> Benzamide [periplasm]

Biosynthesis of siderophore group nonribosomal peptides
1. isochorismatase, EC 3.3.2.1
   H2O + Isochorismate -> 2,3-Dihydro-2,3-dihydroxybenzoate + Pyruvate  (cytosol)
   Genes: GXSPA_RS16405
2. 2,3-dihydro-2,3-dihydroxybenzoate dehydrogenase, EC 1.3.1.28
   2,3-Dihydro-2,3-dihydroxybenzoate + NAD+ <-> 2,3-Dihydroxybenzoate + H+ + NADH  (cytosol)
   Genes: GXSPA_RS16400

Nucleotide sugar metabolism
1. Glucose-1-Phosphate Thymidylyltransferase, EC 2.7.7.24
   dTTP + D-Glucose 1-phosphate + H+ -> dTDP-glucose(2-) + Diphosphate  (cytosol)
   Genes: GXSPA_RS10345 or GXSPA_RS23800
2. DTDPglucose 4, 6-Dehydratase, EC 4.2.1.46
   dTDP-glucose(2-) -> dTDP-4-dehydro-6-deoxy-alpha-D-glucose(2-) + H2O  (cytosol)
   Genes: GXSPA_RS10335 or GXSPA_RS0104685 or GXSPA_RS23795

tRNA Charging
1. glutamyl-tRNA reductase, EC 1.2.1.70
   L-Glutamyl-tRNA(Glu) + H+ + NADPH -> L-Glutamate 1-semialdehyde + NADP+ + tRNA (Glu)  (cytosol)
   Genes: GXSPA_RS11780
2. Glutamyl-tRNA synthetase, EC 6.1.1.17
   ATP + L-glutamate + tRNA (Glu) -> AMP + L-Glutamyl-tRNA(Glu) + Diphosphate  (cytosol)
   Genes: GXSPA_RS08905

Miscellaneous
1. Carboxylic Acid Dissociation, EC 4.2.1.1
   CO2 + H2O <-> H+ + Bicarbonate  (cytosol)

Squalene and cholesterol synthesis
1. Isopentenyl-Diphosphate D-Isomerase, EC 5.3.3.2
   Isopentenyl diphosphate <-> Dimethylallyl diphosphate  (cytosol)
   Genes: GXSPA_RS19945

Aminophosphonate metabolism
1. phosphonoacetaldehyde hydrolase, EC 3.11.1.1
   H2O + Phosphonoacetaldehyde -> Acetaldehyde + phosphate  (cytosol)
   Genes: GXSPA_RS17115

Oxidative phosphorylation
1. Inorganic Diphosphatase, EC 3.6.1.1
   H2O + Diphosphate -> H+ + 2 phosphate  (cytosol)
   Genes: GXSPA_RS25835

Lipoate metabolism
1. RE1944, EC 2.3.1.65
   ATP + Lipoate <-> lipoyl-AMP(1-) + Diphosphate  (cytosol)
   Genes: GXSPA_RS26480 or GXSPA_RS26475

Selenoamino acid metabolism
1. Selenophosphate Synthase, EC 2.7.9.3
   ATP + H2O + Selenide -> AMP + phosphate + Selenophosphate  (cytosol)
   Genes: GXSPA_RS13760